A KEGG organism pathway
Organism: Micromonospora sp. B006 (Prokaryotes > Bacteria > Actinomycetota > Micromonospora)
Derived from the reference map by orthology, which does not show that the pathway is active here.

## Reactions
UDP-glucose => UDP-3-ketoglucose. UDP-glucose + NAD+ <=> UDP-3-ketoglucose + NADH + H+ (R06594, EC 1.1.1.-). Catalysed by oxidoreductase: MicB006_3067.
UDP-3-ketoglucose => UDP-kanosamine. UDP-3-ketoglucose + L-Glutamate <=> UDP-kanosamine + 2-Oxoglutarate (R06586, EC 2.6.1.-). Catalysed by 3-amino-5-hydroxybenzoate synthase: MicB006_3068.
UDP-kanosamine <=> Kanosamine (R06587). Catalysed by AHBA synthesis associated protein: MicB006_3066, MicB006_3035.
Kanosamine => Kanosamine 6-phosphate. ATP + Kanosamine <=> ADP + Kanosamine 6-phosphate (R06588, EC 2.7.1.179). Catalysed by kanosamine 6-kinase: MicB006_3071.
Aminofructose 6-phosphate => Iminoerythrose 4-phosphate. Aminofructose 6-phosphate + D-Ribose 5-phosphate <=> Iminoerythrose 4-phosphate + Sedoheptulose 7-phosphate (R06590, EC 2.2.1.1). Catalysed by transketolase: MicB006_6169, MicB006_6170, MicB006_2355, MicB006_3318.
AminoDAHP => AminoDHQ. AminoDAHP <=> AminoDHQ + Orthophosphate (R06592). Catalysed by 5-deoxy-5-amino-3-dehydroquinate synthase: MicB006_3062.
AminoDHQ => 5-Amino-5-deoxy-3-dehydroshikimate. AminoDHQ <=> 5-Amino-5-deoxy-3-dehydroshikimate + H2O (R06593). Catalysed by 5-deoxy-5-amino-3-dehydroquinate dehydratase: MicB006_3069.
5-Amino-5-deoxy-3-dehydroshikimate => 3-Amino-5-hydroxybenzoate. 5-Amino-5-deoxy-3-dehydroshikimate <=> 3-Amino-5-hydroxybenzoate + H2O (R06595, EC 4.2.1.144). Catalysed by 3-amino-5-hydroxybenzoate synthase: MicB006_3068.

## Other genes on the map
MicB006_3059: hypothetical protein [K16022]

The pathway described above: Biosynthesis of ansamycins - Micromonospora sp. B006
KEGG pathway micb01051
Class: Metabolism > Metabolism of terpenoids and polyketides
